Biosynthesis of amino acids - Trueperella bialowiezensis
KEGG pathway tbw01230
Organism: Trueperella bialowiezensis (Prokaryotes > Bacteria > Actinomycetota > Trueperella)
Genes are placed on KEGG's reference pathway by orthology. The organism may not use every step.
Class: Pathway map

This map presents a modular architecture of the biosynthesis pathways of twenty amino acids, which may be viewed as consisting of the core part and its extensions. The core part is the KEGG module for conversion of three-carbon compounds from glyceraldehyde-3P to pyruvate, together with the pathways around serine and glycine. This KEGG module is the most conserved one in the KEGG MODULE database and is found in almost all the completely sequenced genomes. The extensions are the pathways containing the reaction modules RM001, RM033, RM032, and RM002 for biosynthesis of branched-chain amino acids (left) and basic amino acids (bottom), and the pathways for biosynthesis of histidine and aromatic amino acids (top right). It is interesting to note that the so-called essential amino acids that cannot be synthesized in human and other organisms generally appear in these extensions. Furthermore, the bottom extension of basic amino acids appears to be most divergent containing multiple pathways for lysine biosynthesis and multiple gene sets for arginine biosynthesis.

## Valine/isoleucine biosynthesis, pyruvate => valine / 2-oxobutanoate => isoleucine (module M00019, complete in this genome)
Step 1: Pyruvate => (S)-2-Acetolactate. (S)-2-Acetolactate + CO2 <=> 2 Pyruvate (R00226, EC 2.2.1.6). Catalysed by acetolactate synthase I/II/III large subunit: ilvB1 (NCTC13354_00455); acetolactate synthase I/III small subunit: ilvH (NCTC13354_00454).
Step 2: (S)-2-Acetolactate <=> 3-Hydroxy-3-methyl-2-oxobutanoic acid (R05071, EC 1.1.1.86). Catalysed by ketol-acid reductoisomerase: ilvC (NCTC13354_00453).
Step 3: 3-Hydroxy-3-methyl-2-oxobutanoic acid => (R)-2,3-Dihydroxy-3-methylbutanoate. (R)-2,3-Dihydroxy-3-methylbutanoate + NADP+ <=> 3-Hydroxy-3-methyl-2-oxobutanoic acid + NADPH + H+ (R04440, EC 1.1.1.86). Catalysed by ketol-acid reductoisomerase: ilvC.
  Alternative to steps 2-3: (S)-2-Acetolactate => (R)-2,3-Dihydroxy-3-methylbutanoate. (R)-2,3-Dihydroxy-3-methylbutanoate + NADP+ <=> (S)-2-Acetolactate + NADPH + H+ (R04439, EC 1.1.1.86). Catalysed by ketol-acid reductoisomerase: ilvC.
Step 4: (R)-2,3-Dihydroxy-3-methylbutanoate => 3-Methyl-2-oxobutanoic acid. (R)-2,3-Dihydroxy-3-methylbutanoate <=> 3-Methyl-2-oxobutanoic acid + H2O (R04441, EC 4.2.1.9). Catalysed by dihydroxy-acid dehydratase: ilvD (NCTC13354_01637).
Step 5: 3-Methyl-2-oxobutanoic acid <=> L-Valine. L-Valine + 2-Oxoglutarate <=> 3-Methyl-2-oxobutanoic acid + L-Glutamate (R01214, EC 2.6.1.42). Catalysed by branched-chain amino acid aminotransferase: ilvE (NCTC13354_00450).
Step 6: New starting compound: 2-Oxobutanoate => (S)-2-Aceto-2-hydroxybutanoate. Pyruvate + 2-Oxobutanoate <=> (S)-2-Aceto-2-hydroxybutanoate + CO2 (R08648, EC 2.2.1.6). Catalysed by acetolactate synthase I/II/III large subunit: ilvB1; acetolactate synthase I/III small subunit: ilvH.
Step 7: (S)-2-Aceto-2-hydroxybutanoate <=> (R)-3-Hydroxy-3-methyl-2-oxopentanoate (R05069, EC 1.1.1.86). Catalysed by ketol-acid reductoisomerase: ilvC.
Step 8: (R)-3-Hydroxy-3-methyl-2-oxopentanoate => (R)-2,3-Dihydroxy-3-methylpentanoate. (R)-2,3-Dihydroxy-3-methylpentanoate + NADP+ <=> (R)-3-Hydroxy-3-methyl-2-oxopentanoate + NADPH + H+ (R05068, EC 1.1.1.86). Catalysed by ketol-acid reductoisomerase: ilvC.
Step 9: (R)-2,3-Dihydroxy-3-methylpentanoate => (S)-3-Methyl-2-oxopentanoic acid. (R)-2,3-Dihydroxy-3-methylpentanoate <=> (S)-3-Methyl-2-oxopentanoic acid + H2O (R05070, EC 4.2.1.9). Catalysed by dihydroxy-acid dehydratase: ilvD.
Step 10: (S)-3-Methyl-2-oxopentanoic acid <=> L-Isoleucine. L-Isoleucine + 2-Oxoglutarate <=> (S)-3-Methyl-2-oxopentanoic acid + L-Glutamate (R02199, EC 2.6.1.42). Catalysed by branched-chain amino acid aminotransferase: ilvE.

## Lysine biosynthesis, DAP dehydrogenase pathway, aspartate => lysine (module M00526, complete in this genome)
Step 1: L-Aspartate => 4-Phospho-L-aspartate. ATP + L-Aspartate <=> ADP + 4-Phospho-L-aspartate (R00480, EC 2.7.2.4). Catalysed by aspartate kinase: lysC (NCTC13354_00818).
Step 2: 4-Phospho-L-aspartate => L-Aspartate 4-semialdehyde. L-Aspartate 4-semialdehyde + Orthophosphate + NADP+ <=> 4-Phospho-L-aspartate + NADPH + H+ (R02291, EC 1.2.1.11). Catalysed by aspartate-semialdehyde dehydrogenase: asd (NCTC13354_00817).
Step 3: L-Aspartate 4-semialdehyde => (2S,4S)-4-Hydroxy-2,3,4,5-tetrahydrodipicolinate. L-Aspartate 4-semialdehyde + Pyruvate <=> (2S,4S)-4-Hydroxy-2,3,4,5-tetrahydrodipicolinate + H2O (R10147, EC 4.3.3.7). Catalysed by 4-hydroxy-tetrahydrodipicolinate synthase: dapA (NCTC13354_00325), yagE (NCTC13354_01454).
Step 4: (2S,4S)-4-Hydroxy-2,3,4,5-tetrahydrodipicolinate => 2,3,4,5-Tetrahydrodipicolinate. 2,3,4,5-Tetrahydrodipicolinate + NAD+ + H2O <=> (2S,4S)-4-Hydroxy-2,3,4,5-tetrahydrodipicolinate + NADH + H+ (R04198, EC 1.17.1.8). Catalysed by 4-hydroxy-tetrahydrodipicolinate reductase: dapB (NCTC13354_00328). Alternatively: 2,3,4,5-Tetrahydrodipicolinate + NADP+ + H2O <=> (2S,4S)-4-Hydroxy-2,3,4,5-tetrahydrodipicolinate + NADPH + H+ (R04199, EC 1.17.1.8). Catalysed by 4-hydroxy-tetrahydrodipicolinate reductase: dapB.
Step 5: 2,3,4,5-Tetrahydrodipicolinate => L-2-Amino-6-oxoheptanedioate. L-2-Amino-6-oxoheptanedioate <=> 2,3,4,5-Tetrahydrodipicolinate + H2O (R04336). Non-enzymatic.
Step 6: L-2-Amino-6-oxoheptanedioate => meso-2,6-Diaminoheptanedioate. meso-2,6-Diaminoheptanedioate + NADP+ + H2O <=> L-2-Amino-6-oxoheptanedioate + Ammonia + NADPH + H+ (R02755, EC 1.4.1.16). Catalysed by diaminopimelate dehydrogenase: ddh (NCTC13354_00986).
Step 7: meso-2,6-Diaminoheptanedioate => L-Lysine. meso-2,6-Diaminoheptanedioate <=> L-Lysine + CO2 (R00451, EC 4.1.1.20). Catalysed by diaminopimelate decarboxylase: lysA (NCTC13354_01472).

## Glycolysis, core module involving three-carbon compounds (module M00002, complete in this genome)
Step 1: Glycerone phosphate <=> D-Glyceraldehyde 3-phosphate. D-Glyceraldehyde 3-phosphate <=> Glycerone phosphate (R01015, EC 5.3.1.1). Catalysed by triosephosphate isomerase (TIM): tpiA (NCTC13354_00084).
Step 2: D-Glyceraldehyde 3-phosphate <=> 3-Phospho-D-glyceroyl phosphate. D-Glyceraldehyde 3-phosphate + Orthophosphate + NAD+ <=> 3-Phospho-D-glyceroyl phosphate + NADH + H+ (R01061, EC 1.2.1.12). Catalysed by glyceraldehyde 3-phosphate dehydrogenase (phosphorylating): gapA (NCTC13354_00082).
Step 3: 3-Phospho-D-glyceroyl phosphate <=> 3-Phospho-D-glycerate. ATP + 3-Phospho-D-glycerate <=> ADP + 3-Phospho-D-glyceroyl phosphate (R01512, EC 2.7.2.3). Catalysed by phosphoglycerate kinase: pgk (NCTC13354_00083).
Step 4: 3-Phospho-D-glycerate <=> 2-Phospho-D-glycerate. 2-Phospho-D-glycerate <=> 3-Phospho-D-glycerate (R01518, EC 5.4.2.11). Catalysed by 2,3-bisphosphoglycerate-dependent phosphoglycerate mutase: gpmA (NCTC13354_00841).
Step 5: 2-Phospho-D-glycerate <=> Phosphoenolpyruvate. 2-Phospho-D-glycerate <=> Phosphoenolpyruvate + H2O (R00658, EC 4.2.1.11). Catalysed by enolase 1/2/3: eno (NCTC13354_00713).
Step 6: Phosphoenolpyruvate => Pyruvate. ATP + Pyruvate <=> ADP + Phosphoenolpyruvate (R00200, EC 2.7.1.40). Catalysed by pyruvate kinase: pyk (NCTC13354_00065).

## Threonine biosynthesis, aspartate => homoserine => threonine (module M00018, complete in this genome)
Step 1: L-Aspartate => 4-Phospho-L-aspartate. Reaction R00480 (lysC), as in step 1 of module M00526.
Step 2: 4-Phospho-L-aspartate => L-Aspartate 4-semialdehyde. Reaction R02291 (asd), as in step 2 of module M00526.
Step 3: L-Aspartate 4-semialdehyde => L-Homoserine. L-Homoserine + NAD+ <=> L-Aspartate 4-semialdehyde + NADH + H+ (R01773, EC 1.1.1.3). Catalysed by homoserine dehydrogenase: hom (NCTC13354_01473). Alternatively: L-Homoserine + NADP+ <=> L-Aspartate 4-semialdehyde + NADPH + H+ (R01775, EC 1.1.1.3). Catalysed by homoserine dehydrogenase: hom.
Step 4: L-Homoserine => O-Phospho-L-homoserine. ATP + L-Homoserine <=> ADP + O-Phospho-L-homoserine (R01771, EC 2.7.1.39). Catalysed by homoserine kinase: thrB (NCTC13354_01475).
Step 5: O-Phospho-L-homoserine => L-Threonine. O-Phospho-L-homoserine + H2O <=> L-Threonine + Orthophosphate (R01466, EC 4.2.3.1). Catalysed by threonine synthase: thrC (NCTC13354_01474).

## Ornithine biosynthesis, glutamate => ornithine (module M00028, complete in this genome)
Step 1: L-Glutamate => N-Acetyl-L-glutamate. Acetyl-CoA + L-Glutamate <=> CoA + N-Acetyl-L-glutamate (R00259, EC 2.3.1.1). Catalysed by amino-acid N-acetyltransferase: argA (NCTC13354_01396); glutamate N-acetyltransferase / amino-acid N-acetyltransferase: argJ (NCTC13354_01870).
Step 2: N-Acetyl-L-glutamate => N-Acetyl-L-glutamate 5-phosphate. ATP + N-Acetyl-L-glutamate <=> ADP + N-Acetyl-L-glutamate 5-phosphate (R02649, EC 2.7.2.8). Catalysed by acetylglutamate kinase: argB (NCTC13354_01871).
Step 3: N-Acetyl-L-glutamate 5-phosphate => N-Acetyl-L-glutamate 5-semialdehyde. N-Acetyl-L-glutamate 5-semialdehyde + Orthophosphate + NADP+ <=> N-Acetyl-L-glutamate 5-phosphate + NADPH + H+ (R03443, EC 1.2.1.38). Catalysed by N-acetyl-gamma-glutamyl-phosphate reductase: argC (NCTC13354_01869).
Step 4: N-Acetyl-L-glutamate 5-semialdehyde => N-Acetylornithine. N-Acetylornithine + 2-Oxoglutarate <=> N-Acetyl-L-glutamate 5-semialdehyde + L-Glutamate (R02283, EC 2.6.1.11). Catalysed by acetylornithine/N-succinyldiaminopimelate aminotransferase: argD (NCTC13354_01872).
Step 5: N-Acetylornithine => L-Ornithine. N-Acetylornithine + L-Glutamate <=> L-Ornithine + N-Acetyl-L-glutamate (R02282, EC 2.3.1.35). Catalysed by glutamate N-acetyltransferase / amino-acid N-acetyltransferase: argJ.

## Pentose phosphate pathway, non-oxidative phase, fructose-6P => ribose-5P (module M00007, complete in this genome)
Step 1: D-Fructose 6-phosphate + D-Glyceraldehyde 3-phosphate <=> D-Erythrose 4-phosphate + D-Xylulose 5-phosphate (R01067, EC 2.2.1.1). Catalysed by transketolase: tkt (NCTC13354_00089).
Step 2: D-Erythrose 4-phosphate + D-Fructose 6-phosphate <=> Sedoheptulose 7-phosphate + D-Glyceraldehyde 3-phosphate. Sedoheptulose 7-phosphate + D-Glyceraldehyde 3-phosphate <=> D-Erythrose 4-phosphate + D-Fructose 6-phosphate (R08575, EC 2.2.1.2). Catalysed by transaldolase: tal (NCTC13354_00088).
Step 3: Sedoheptulose 7-phosphate + D-Glyceraldehyde 3-phosphate <=> D-Ribose 5-phosphate + D-Xylulose 5-phosphate (R01641, EC 2.2.1.1). Catalysed by transketolase: tkt.
Step 4: D-Xylulose 5-phosphate <=> D-Ribulose 5-phosphate. D-Ribulose 5-phosphate <=> D-Xylulose 5-phosphate (R01529, EC 5.1.3.1). Catalysed by ribulose-phosphate 3-epimerase: rpe (NCTC13354_00117).
Step 5: D-Ribulose 5-phosphate <=> D-Ribose 5-phosphate. D-Ribose 5-phosphate <=> D-Ribulose 5-phosphate (R01056, EC 5.3.1.6). Catalysed by ribose 5-phosphate isomerase B: rpiB (NCTC13354_00421).

## Serine biosynthesis, glycerate-3P => serine (module M00020, complete in this genome)
Step 1: 3-Phospho-D-glycerate <=> 3-Phosphonooxypyruvate. 3-Phospho-D-glycerate + NAD+ <=> 3-Phosphonooxypyruvate + NADH + H+ (R01513, EC 1.1.1.95). Catalysed by D-3-phosphoglycerate dehydrogenase / 2-oxoglutarate reductase: serA_1 (NCTC13354_00305).
Step 2: 3-Phosphonooxypyruvate <=> O-Phospho-L-serine. O-Phospho-L-serine + 2-Oxoglutarate <=> 3-Phosphonooxypyruvate + L-Glutamate (R04173, EC 2.6.1.52). Catalysed by phosphoserine aminotransferase: serC (NCTC13354_00791).
Step 3: O-Phospho-L-serine => L-Serine. O-Phospho-L-serine + H2O <=> L-Serine + Orthophosphate (R00582, EC 3.1.3.3). Catalysed by phosphoserine phosphatase: serB (NCTC13354_00024).

## Citrate cycle, first carbon oxidation, oxaloacetate => 2-oxoglutarate (module M00010, complete in this genome)
Step 1: Oxaloacetate + Acetyl-CoA => Citrate. Citrate + CoA <=> Acetyl-CoA + H2O + Oxaloacetate (R00351, EC 2.3.3.1). Catalysed by citrate synthase: gltA2 (NCTC13354_00643).
Step 2: Citrate => Isocitrate. Citrate <=> cis-Aconitate + H2O (R01325, EC 4.2.1.3). Catalysed by aconitate hydratase: acnA (NCTC13354_00185). Then: Isocitrate <=> cis-Aconitate + H2O (R01900, EC 4.2.1.3). Catalysed by aconitate hydratase: acnA. Alternatively: Citrate <=> Isocitrate (R01324, EC 4.2.1.3). Catalysed by aconitate hydratase: acnA.
Step 3: Isocitrate => 2-Oxoglutarate. Isocitrate + NADP+ <=> Oxalosuccinate + NADPH + H+ (R01899, EC 1.1.1.42). Catalysed by isocitrate dehydrogenase: icd (NCTC13354_00659). Then: Oxalosuccinate <=> 2-Oxoglutarate + CO2 (R00268, EC 1.1.1.42). Catalysed by isocitrate dehydrogenase: icd. Alternatively: Isocitrate + NADP+ <=> 2-Oxoglutarate + CO2 + NADPH + H+ (R00267, EC 1.1.1.42). Catalysed by isocitrate dehydrogenase: icd.

## Proline biosynthesis, glutamate => proline (module M00015, complete in this genome)
Step 1: L-Glutamate => L-Glutamyl 5-phosphate. ATP + L-Glutamate <=> ADP + L-Glutamyl 5-phosphate (R00239, EC 2.7.2.11). Catalysed by glutamate 5-kinase: proB (NCTC13354_01780).
Step 2: L-Glutamyl 5-phosphate => L-Glutamate 5-semialdehyde. L-Glutamate 5-semialdehyde + Orthophosphate + NADP+ <=> L-Glutamyl 5-phosphate + NADPH + H+ (R03313, EC 1.2.1.41). Catalysed by glutamate-5-semialdehyde dehydrogenase: proA (NCTC13354_01783).
Step 3: L-Glutamate 5-semialdehyde => (S)-1-Pyrroline-5-carboxylate. L-Glutamate 5-semialdehyde <=> (S)-1-Pyrroline-5-carboxylate + H2O (R03314). Non-enzymatic.
Step 4: (S)-1-Pyrroline-5-carboxylate => L-Proline. L-Proline + NADP+ <=> (S)-1-Pyrroline-5-carboxylate + NADPH + H+ (R01251, EC 1.5.1.2). Catalysed by pyrroline-5-carboxylate reductase: proC (NCTC13354_00399).

## Arginine biosynthesis, ornithine => arginine (module M00844, complete in this genome)
Step 1: Carbamoyl phosphate + L-Ornithine => L-Citrulline. Carbamoyl phosphate + L-Ornithine <=> Orthophosphate + L-Citrulline (R01398, EC 2.1.3.3). Catalysed by ornithine carbamoyltransferase: argF (NCTC13354_01875).
Step 2: L-Citrulline + L-Aspartate => N-(L-Arginino)succinate. ATP + L-Citrulline + L-Aspartate <=> AMP + Diphosphate + N-(L-Arginino)succinate (R01954, EC 6.3.4.5). Catalysed by argininosuccinate synthase: argG (NCTC13354_01874).
Step 3: N-(L-Arginino)succinate => L-Arginine + Fumarate. N-(L-Arginino)succinate <=> Fumarate + L-Arginine (R01086, EC 4.3.2.1). Catalysed by argininosuccinate lyase: argH (NCTC13354_01877).

## Cysteine biosynthesis, serine => cysteine (module M00021, complete in this genome)
Step 1: L-Serine => O-Acetyl-L-serine. L-Serine + Acetyl-CoA <=> O-Acetyl-L-serine + CoA (R00586, EC 2.3.1.30). Catalysed by serine O-acetyltransferase: cysE (NCTC13354_00420).
Step 2: O-Acetyl-L-serine + Hydrogen sulfide => L-Cysteine. O-Acetyl-L-serine + Hydrogen sulfide <=> L-Cysteine + Acetate (R00897, EC 2.5.1.47). Catalysed by cysteine synthase: cysK1 (NCTC13354_00419).

## Histidine biosynthesis, PRPP => histidine (module M00026, partly present)
Step 1: 5-Phospho-alpha-D-ribose 1-diphosphate => 1-(5-Phospho-D-ribosyl)-ATP. 1-(5-Phospho-D-ribosyl)-ATP + Diphosphate <=> ATP + 5-Phospho-alpha-D-ribose 1-diphosphate (R01071, EC 2.4.2.17). Catalysed by ATP phosphoribosyltransferase: hisG (NCTC13354_00112).
Step 2: 1-(5-Phospho-D-ribosyl)-ATP => Phosphoribosyl-AMP. 1-(5-Phospho-D-ribosyl)-ATP + H2O <=> Phosphoribosyl-AMP + Diphosphate (R04035, EC 3.6.1.31). Catalysed by phosphoribosyl-ATP pyrophosphohydrolase: hisE (NCTC13354_00113).
Step 3: Phosphoribosyl-AMP => 5-(5-Phospho-D-ribosylaminoformimino)-1-(5-phosphoribosyl)-imidazole-4-carboxamide. Phosphoribosyl-AMP + H2O <=> 5-(5-Phospho-D-ribosylaminoformimino)-1-(5-phosphoribosyl)-imidazole-4-carboxamide (R04037, EC 3.5.4.19). Catalysed by phosphoribosyl-AMP cyclohydrolase: NCTC13354_00059.
Step 4: 5-(5-Phospho-D-ribosylaminoformimino)-1-(5-phosphoribosyl)-imidazole-4-carboxamide <=> N-(5'-Phospho-D-1'-ribulosylformimino)-5-amino-1-(5''-phospho-D-ribosyl)-4-imidazolecarboxamide (R04640, EC 5.3.1.16). Catalysed by phosphoribosyl isomerase A: priA_2 (NCTC13354_01855).
Step 5: N-(5'-Phospho-D-1'-ribulosylformimino)-5-amino-1-(5''-phospho-D-ribosyl)-4-imidazolecarboxamide => D-erythro-1-(Imidazol-4-yl)glycerol 3-phosphate. N-(5'-Phospho-D-1'-ribulosylformimino)-5-amino-1-(5''-phospho-D-ribosyl)-4-imidazolecarboxamide + L-Glutamine <=> D-erythro-1-(Imidazol-4-yl)glycerol 3-phosphate + 1-(5'-Phosphoribosyl)-5-amino-4-imidazolecarboxamide + L-Glutamate (R04558, EC 4.3.2.10). Catalysed by imidazole glycerol-phosphate synthase subunit HisF: hisF (NCTC13354_00058).
Step 6: D-erythro-1-(Imidazol-4-yl)glycerol 3-phosphate => 3-(Imidazol-4-yl)-2-oxopropyl phosphate. D-erythro-1-(Imidazol-4-yl)glycerol 3-phosphate <=> 3-(Imidazol-4-yl)-2-oxopropyl phosphate + H2O (R03457, EC 4.2.1.19). Catalysed by imidazoleglycerol-phosphate dehydratase: hisB (NCTC13354_01853).
Step 7: 3-(Imidazol-4-yl)-2-oxopropyl phosphate => L-Histidinol phosphate. L-Histidinol phosphate + 2-Oxoglutarate <=> 3-(Imidazol-4-yl)-2-oxopropyl phosphate + L-Glutamate (R03243, EC 2.6.1.9). Catalysed by histidinol-phosphate aminotransferase: pat (NCTC13354_01181), hisC (NCTC13354_01852).
Step 8: L-Histidinol phosphate => L-Histidinol. L-Histidinol phosphate + H2O <=> L-Histidinol + Orthophosphate (R03013, EC 3.1.3.15). Catalysed by histidinol-phosphatase: hisN (NCTC13354_01444).
Step 9: L-Histidinol => L-Histidinal. L-Histidinol + NAD+ <=> L-Histidinal + NADH + H+ (R03012, EC 1.1.1.23). Catalysed by histidinol dehydrogenase: hisD (NCTC13354_01851).
Step 10: L-Histidinal => L-Histidine. L-Histidinal + H2O + NAD+ <=> L-Histidine + NADH + H+ (R01163, EC 1.1.1.23). Catalysed by histidinol dehydrogenase: hisD.

## Methionine biosynthesis, aspartate => homoserine => methionine (module M00017, partly present)
Step 1: L-Aspartate => 4-Phospho-L-aspartate. Reaction R00480 (lysC), as in step 1 of module M00526.
Step 2: 4-Phospho-L-aspartate => L-Aspartate 4-semialdehyde. Reaction R02291 (asd), as in step 2 of module M00526.
Step 3: L-Aspartate 4-semialdehyde => L-Homoserine. Reaction R01773 (hom), as in step 3 of module M00018. Alternatively: Reaction R01775 (hom), as in step 3 of module M00018.
Step 4: L-Homoserine => O-Succinyl-L-homoserine. Succinyl-CoA + L-Homoserine <=> CoA + O-Succinyl-L-homoserine (R01777, EC 2.3.1.46). Catalysed by homoserine O-acetyltransferase/O-succinyltransferase: metX (NCTC13354_01366).
Step 5: O-Succinyl-L-homoserine => L-Cystathionine. Reaction R03260. No gene is listed for this step.
Step 6: From the product of step 3: L-Homoserine => O-Phospho-L-homoserine. Reaction R01771 (thrB), as in step 4 of module M00018.
Step 7: O-Phospho-L-homoserine => L-Cystathionine. Reaction R13363. No gene is listed for this step.
Step 8: L-Cystathionine => L-Homocysteine. L-Cystathionine + H2O <=> L-Homocysteine + Ammonia + Pyruvate (R01286, EC 4.4.1.13). Catalysed by cysteine-S-conjugate beta-lyase: mccB (NCTC13354_01630); cysteine-S-conjugate beta-lyase: patB (NCTC13354_01740).
Step 9: L-Homocysteine => L-Methionine. 5-Methyltetrahydropteroyltri-L-glutamate + L-Homocysteine <=> Tetrahydropteroyltri-L-glutamate + L-Methionine (R04405, EC 2.1.1.14). Catalysed by 5-methyltetrahydropteroyltriglutamate--homocysteine methyltransferase: metE (NCTC13354_01504).

## Shikimate pathway, phosphoenolpyruvate + erythrose-4P => chorismate (module M00022, partly present)
Step 1: Phosphoenolpyruvate + D-Erythrose 4-phosphate => 2-Dehydro-3-deoxy-D-arabino-heptonate 7-phosphate. Phosphoenolpyruvate + D-Erythrose 4-phosphate + H2O <=> 2-Dehydro-3-deoxy-D-arabino-heptonate 7-phosphate + Orthophosphate (R01826, EC 2.5.1.54). Catalysed by 3-deoxy-7-phosphoheptulonate synthase: aroH (NCTC13354_00209).
Step 2: 2-Dehydro-3-deoxy-D-arabino-heptonate 7-phosphate => 3-Dehydroquinate. 2-Dehydro-3-deoxy-D-arabino-heptonate 7-phosphate <=> 3-Dehydroquinate + Orthophosphate (R03083, EC 4.2.3.4). Catalysed by shikimate kinase / 3-dehydroquinate synthase: aroB (NCTC13354_00132).
Step 3: 3-Dehydroquinate => 3-Dehydroshikimate. 3-Dehydroquinate <=> 3-Dehydroshikimate + H2O (R03084, EC 4.2.1.10). Catalysed by 3-dehydroquinate dehydratase I: aroD (NCTC13354_01211).
Step 4: 3-Dehydroshikimate => Shikimate. Reaction R02413. No gene is listed for this step.
Step 5: Shikimate => Shikimate 3-phosphate. ATP + Shikimate <=> ADP + Shikimate 3-phosphate (R02412, EC 2.7.1.71). Catalysed by shikimate kinase: NCTC13354_00131; shikimate kinase / 3-dehydroquinate synthase: aroB.
Step 6: Shikimate 3-phosphate => 5-O-(1-Carboxyvinyl)-3-phosphoshikimate. Phosphoenolpyruvate + Shikimate 3-phosphate <=> Orthophosphate + 5-O-(1-Carboxyvinyl)-3-phosphoshikimate (R03460, EC 2.5.1.19). Catalysed by 3-phosphoshikimate 1-carboxyvinyltransferase: aroA (NCTC13354_01446).
Step 7: 5-O-(1-Carboxyvinyl)-3-phosphoshikimate => Chorismate. 5-O-(1-Carboxyvinyl)-3-phosphoshikimate <=> Chorismate + Orthophosphate (R01714, EC 4.2.3.5). Catalysed by chorismate synthase: aroC (NCTC13354_00133).

## Tryptophan biosynthesis, chorismate => tryptophan (module M00023, partly present)
Step 1: Chorismate => Anthranilate. Chorismate + Ammonia <=> Anthranilate + Pyruvate + H2O (R00985, EC 4.1.3.27). Catalysed by anthranilate synthase component I: trpE (NCTC13354_00060). Alternatively: Chorismate + L-Glutamine <=> Anthranilate + Pyruvate + L-Glutamate (R00986, EC 4.1.3.27). Catalysed by anthranilate synthase component I: trpE.
Step 2: Anthranilate => N-(5-Phospho-D-ribosyl)anthranilate. N-(5-Phospho-D-ribosyl)anthranilate + Diphosphate <=> Anthranilate + 5-Phospho-alpha-D-ribose 1-diphosphate (R01073, EC 2.4.2.18). Catalysed by anthranilate phosphoribosyltransferase: trpD (NCTC13354_00215).
Step 3: N-(5-Phospho-D-ribosyl)anthranilate <=> 1-(2-Carboxyphenylamino)-1-deoxy-D-ribulose 5-phosphate (R03509, EC 5.3.1.24). Catalysed by phosphoribosyl isomerase A: priA_2.
Step 4: 1-(2-Carboxyphenylamino)-1-deoxy-D-ribulose 5-phosphate => Indoleglycerol phosphate. 1-(2-Carboxyphenylamino)-1-deoxy-D-ribulose 5-phosphate <=> Indoleglycerol phosphate + CO2 + H2O (R03508, EC 4.1.1.48). Catalysed by indole-3-glycerol phosphate synthase: trpC (NCTC13354_00061).
Step 5: Indoleglycerol phosphate => L-Tryptophan. L-Serine + Indoleglycerol phosphate <=> L-Tryptophan + D-Glyceraldehyde 3-phosphate + H2O (R02722, EC 4.2.1.20). Catalysed by tryptophan synthase alpha chain: trpA (NCTC13354_00063); tryptophan synthase beta chain: trpB (NCTC13354_00062).

## Phenylalanine biosynthesis, chorismate => phenylpyruvate => phenylalanine (module M00024, partly present)
Step 1: Chorismate <=> Prephenate (R01715, EC 5.4.99.5). Catalysed by chorismate mutase: NCTC13354_00403.
Step 2: Prephenate => Phenylpyruvate. Prephenate <=> Phenylpyruvate + H2O + CO2 (R01373, EC 4.2.1.51). Catalysed by prephenate dehydratase: pheA (NCTC13354_00902).
Step 3: Phenylpyruvate => L-Phenylalanine. L-Phenylalanine + 2-Oxoglutarate <=> Phenylpyruvate + L-Glutamate (R00694, EC 2.6.1.1, 2.6.1.9). Catalysed by aspartate aminotransferase: NCTC13354_00575; histidinol-phosphate aminotransferase: pat, hisC.

## Tyrosine biosynthesis, chorismate => HPP => tyrosine (module M00025, partly present)
Step 1: Chorismate => Prephenate. Reaction R01715 (NCTC13354_00403), as in step 1 of module M00024.
Step 2: Prephenate => 3-(4-Hydroxyphenyl)pyruvate. Prephenate + NAD+ <=> 3-(4-Hydroxyphenyl)pyruvate + CO2 + NADH + H+ (R01728, EC 1.3.1.12). Catalysed by prephenate dehydrogenase: cmk (NCTC13354_00095).
Step 3: 3-(4-Hydroxyphenyl)pyruvate => L-Tyrosine. L-Tyrosine + 2-Oxoglutarate <=> 3-(4-Hydroxyphenyl)pyruvate + L-Glutamate (R00734, EC 2.6.1.1, 2.6.1.9). Catalysed by aspartate aminotransferase: NCTC13354_00575; histidinol-phosphate aminotransferase: pat, hisC.

## Isoleucine biosynthesis, pyruvate => 2-oxobutanoate (module M00535, partly present)
Step 1: Pyruvate => (R)-2-Methylmalate. Reaction R07399. No gene is listed for this step.
Step 2: (R)-2-Methylmalate => 2-Methylmaleate. (R)-2-Methylmalate <=> 2-Methylmaleate + H2O (R03896, EC 4.2.1.35). Catalysed by 3-isopropylmalate/(R)-2-methylmalate dehydratase large subunit: leuC (NCTC13354_01754); 3-isopropylmalate/(R)-2-methylmalate dehydratase small subunit: leuD (NCTC13354_01755).
Step 3: 2-Methylmaleate => D-erythro-3-Methylmalate. 2-Methylmaleate + H2O <=> D-erythro-3-Methylmalate (R03898, EC 4.2.1.35). Catalysed by 3-isopropylmalate/(R)-2-methylmalate dehydratase large subunit: leuC; 3-isopropylmalate/(R)-2-methylmalate dehydratase small subunit: leuD.
Step 4: D-erythro-3-Methylmalate => 2-Oxobutanoate. 2-Oxobutanoate + CO2 + NADH + H+ <=> D-erythro-3-Methylmalate + NAD+ (R00994, EC 1.1.1.85). Catalysed by 3-isopropylmalate dehydrogenase: leuB (NCTC13354_00451).

## Cysteine biosynthesis, methionine => cysteine (module M00609, partly present)
Step 1: L-Methionine => S-Adenosyl-L-methionine. Orthophosphate + Diphosphate + S-Adenosyl-L-methionine <=> ATP + L-Methionine + H2O (R00177, EC 2.5.1.6). Catalysed by S-adenosylmethionine synthetase: metK_1 (NCTC13354_00121), metK_2 (NCTC13354_01586).
Step 2: S-Adenosyl-L-methionine => S-Adenosyl-L-homocysteine. Reaction R10404. No gene is listed for this step.
Step 3: S-Adenosyl-L-homocysteine => S-Ribosyl-L-homocysteine. S-Adenosyl-L-homocysteine + H2O <=> S-Ribosyl-L-homocysteine + Adenine (R00194, EC 3.2.2.9). Catalysed by adenosylhomocysteine nucleosidase: mtnN (NCTC13354_01088).
Step 4: S-Ribosyl-L-homocysteine => L-Homocysteine. S-Ribosyl-L-homocysteine <=> (S)-4,5-Dihydroxypentane-2,3-dione + L-Homocysteine (R01291, EC 4.4.1.21). Catalysed by S-ribosylhomocysteine lyase: luxS (NCTC13354_01089).
Step 5: L-Homocysteine => L-Cystathionine. Reaction R10305. No gene is listed for this step.
Step 6: L-Cystathionine => L-Cysteine. Reaction R01001. No gene is listed for this step.

## Formaldehyde assimilation, ribulose monophosphate pathway (module M00345, partly present)
Step 1: D-Ribulose 5-phosphate + Formaldehyde <=> D-arabino-Hex-3-ulose 6-phosphate. Reaction R05338. No gene is listed for this step.
Step 2: D-arabino-Hex-3-ulose 6-phosphate <=> D-Fructose 6-phosphate. Reaction R05339. No gene is listed for this step.
Step 3: D-Fructose 6-phosphate <=> D-Fructose 1,6-bisphosphate. ATP + D-Fructose 6-phosphate <=> ADP + D-Fructose 1,6-bisphosphate (R00756, EC 2.7.1.11). Catalysed by 6-phosphofructokinase 1: pfkA (NCTC13354_00460).
Step 4: D-Fructose 1,6-bisphosphate <=> D-Glyceraldehyde 3-phosphate. D-Fructose 1,6-bisphosphate <=> Glycerone phosphate + D-Glyceraldehyde 3-phosphate (R01068, EC 4.1.2.13). Catalysed by fructose-bisphosphate aldolase, class II: fba (NCTC13354_01288).

## Further reactions
  N-Succinyl-2-L-amino-6-oxoheptanedioate => N-Succinyl-LL-2,6-diaminoheptanedioate. N-Succinyl-LL-2,6-diaminoheptanedioate + 2-Oxoglutarate <=> N-Succinyl-2-L-amino-6-oxoheptanedioate + L-Glutamate (R04475, EC 2.6.1.17). Catalysed by acetylornithine/N-succinyldiaminopimelate aminotransferase: argD.
  L-Threonine => 2-Oxobutanoate. L-Threonine <=> 2-Oxobutanoate + Ammonia (R00996, EC 4.3.1.19). Catalysed by threonine dehydratase: ilvA (NCTC13354_01007).
  L-Arogenate => L-Phenylalanine. L-Arogenate <=> L-Phenylalanine + H2O + CO2 (R00691, EC 4.2.1.51). Catalysed by prephenate dehydratase: pheA.
  D-Ribose 5-phosphate => 5-Phospho-alpha-D-ribose 1-diphosphate. ATP + D-Ribose 5-phosphate <=> AMP + 5-Phospho-alpha-D-ribose 1-diphosphate (R01049, EC 2.7.6.1). Catalysed by ribose-phosphate pyrophosphokinase: prs (NCTC13354_00724).
  3-Methyl-2-oxobutanoic acid => alpha-Isopropylmalate. alpha-Isopropylmalate + CoA <=> Acetyl-CoA + 3-Methyl-2-oxobutanoic acid + H2O (R01213, EC 2.3.3.13). Catalysed by 2-isopropylmalate synthase: leuA (NCTC13354_01848).
  alpha-Isopropylmalate => (2R,3S)-3-Isopropylmalate. (2R,3S)-3-Isopropylmalate <=> alpha-Isopropylmalate (R10170, EC 4.2.1.33). Catalysed by 3-isopropylmalate/(R)-2-methylmalate dehydratase large subunit: leuC; 3-isopropylmalate/(R)-2-methylmalate dehydratase small subunit: leuD.
  (2R,3S)-3-Isopropylmalate => 4-Methyl-2-oxopentanoate. (2R,3S)-3-Isopropylmalate + NAD+ <=> 4-Methyl-2-oxopentanoate + CO2 + NADH + H+ (R10052, EC 1.1.1.85). Catalysed by 3-isopropylmalate dehydrogenase: leuB.
  L-Aspartate <=> Oxaloacetate. L-Aspartate + 2-Oxoglutarate <=> Oxaloacetate + L-Glutamate (R00355, EC 2.6.1.1). Catalysed by aspartate aminotransferase: NCTC13354_00575.
  Glycine <=> L-Serine. 5,10-Methylenetetrahydrofolate + Glycine + H2O <=> Tetrahydrofolate + L-Serine (R00945, EC 2.1.2.1). Catalysed by glycine hydroxymethyltransferase: glyA1 (NCTC13354_01649).
  L-Serine => Pyruvate. L-Serine <=> Pyruvate + Ammonia (R00220, EC 4.3.1.17, 4.3.1.19). Catalysed by L-serine dehydratase: tdcG (NCTC13354_00170); threonine dehydratase: ilvA.
  (S)-1-Pyrroline-5-carboxylate => L-Proline. L-Proline + NAD+ <=> (S)-1-Pyrroline-5-carboxylate + NADH + H+ (R01248, EC 1.5.1.2). Catalysed by pyrroline-5-carboxylate reductase: proC.
  O-Phospho-L-serine => L-Cysteine. O-Phospho-L-serine + Hydrogen sulfide <=> L-Cysteine + Orthophosphate (R07274, EC 2.5.1.47). Catalysed by cysteine synthase: cysK1.
  L-Histidinol => L-Histidine. L-Histidinol + 2 NAD+ + H2O <=> L-Histidine + 2 NADH + 2 H+ (R01158, EC 1.1.1.23). Catalysed by histidinol dehydrogenase: hisD.
  L-Leucine <=> 4-Methyl-2-oxopentanoate. L-Leucine + 2-Oxoglutarate <=> 4-Methyl-2-oxopentanoate + L-Glutamate (R01090, EC 2.6.1.42). Catalysed by branched-chain amino acid aminotransferase: ilvE.

## Modules complete in this genome
  Lysine biosynthesis, DAP dehydrogenase pathway, aspartate => lysine (M00526)
  Valine/isoleucine biosynthesis, pyruvate => valine / 2-oxobutanoate => isoleucine (M00019)
  Serine biosynthesis, glycerate-3P => serine (M00020)
  Cysteine biosynthesis, serine => cysteine (M00021)
  Ornithine biosynthesis, glutamate => ornithine (M00028)
  Citrate cycle, first carbon oxidation, oxaloacetate => 2-oxoglutarate (M00010)
  Glycolysis, core module involving three-carbon compounds (M00002)
  PRPP biosynthesis, ribose-5P => PRPP (M00005)
  Pentose phosphate pathway, non-oxidative phase, fructose-6P => ribose-5P (M00007)
  Proline biosynthesis, glutamate => proline (M00015)
  Threonine biosynthesis, aspartate => homoserine => threonine (M00018)
  Isoleucine biosynthesis, threonine => 2-oxobutanoate => isoleucine (M00570)
  Leucine biosynthesis, 2-oxoisovalerate => 2-oxoisocaproate (M00432)
  Arginine biosynthesis, ornithine => arginine (M00844)
